Cardiolipin Biosynthesis CL(14:1(9Z)/18:0/18:1(9Z)/22:1(11Z)) (SMP0010434, PW011292)

Organism: Saccharomyces cerevisiae
Category: Metabolite Pathway / Metabolic

Description:
The biosynthesis of cardiolipin (CL) begins in the endoplasmic reticulum. Glycerone phosphate interacts with an NADPH resulting in the release of NADP and glycerol 3-phosphate. Glycerol 3-phosphate reacts with glycerol-3-phosphate O-acyltransferase resulting in the release of 1-acyl-sn-glycerol 3-phosphate (lysophosphatidic acid or LysoPA). The resulting compound reacts with an acyl-CoA via lysophosphatidate acyltransferase, resulting in the release of a phosphatidic acid (PA or 1,2-diacyl-sn-glycerol 3-phosphate). Phosphatidic acid is transported to the mitochondrial outer membrane. Once in, it gets transported into the mitochondrial inner membrane. The phosphatidic acid reacts with cytidine triphosphate through a phosphatidate cytidyltransferase resulting in the release of a CDP-diacylglycerol (CDP-DG). The resulting compound reacts with a glycerol 3-phosphate through a CDP-diacylglycerol-glycerol-3-phosphate 3-phosphatidyltransferase resulting in the release of cytidine monophosphate and phosphatidylglycerophosphate (PGP). PGP reacts with phosphatidylglycerophosphatase GEP4 resulting in the release of phosphatidylglycerol (PG). PG reacts with a CDP-DG through a cardiolipin synthase resulting in the release of CL and cytidine monophosphate. Cardiolipin remodelling begins with the removal of an acyl chain to form 1-monolysocardiolipin (1-MLCL) via the lipase Cld1p. This is followed by the enzyme Taz1p transferring an acyl chain from a phospholipid (e.g. phosphatidylcholine) to reform cardiolipin.

Steps:
1. Hydrogen Ion + Glycerone phosphate + NADPH => NADP + Glycerol 3-phosphate
2. (2E)-Hexadecenoyl-CoA + Glycerol 3-phosphate => Coenzyme A + 1-palmitoylglycerol 3-phosphate; enzyme: Glycerol-3-phosphate O-acyltransferase (GPT2, SCT1)
3. Palmityl-CoA + 1-palmitoylglycerol 3-phosphate => Coenzyme A + PA(14:1(9Z)/18:0); enzyme: oleoyl-CoA: lysophosphatidate acyltransferase (LOA1, ALE1, TGL4, SLC1, TGL5)
4. Transport: PA(14:1(9Z)/18:0) [Mitochondrial Outer Membrane] => PA(14:1(9Z)/18:0) [Inner Membrane]; transporter: Ups1/Mdm35p heterodimer (UPS1, MDM35)
5. Transport: PA(14:1(9Z)/18:0) [Endoplasmic Reticulum] => PA(14:1(9Z)/18:0) [Mitochondrial Outer Membrane]; transporter: ERMES COMPLEX (MMM1, MDM12, MDM10, MDM34)
6. Cytidine triphosphate + Hydrogen Ion + PA(14:1(9Z)/18:0) => CDP-DG(14:1(9Z)/18:0) + Pyrophosphate; enzyme: Phosphatidate cytidylyltransferase (CDS1, TAM41); EC 2.7.7.41
7. CDP-DG(14:1(9Z)/18:0) + Glycerol 3-phosphate => Cytidine monophosphate + PGP(14:1(9Z)/18:0) + Hydrogen Ion; enzyme: CDP-diacylglycerol--glycerol-3-phosphate 3-phosphatidyltransferase (PGS1); EC 2.7.8.5
8. PGP(14:1(9Z)/18:0) + Water => PG(14:1(9Z)/18:0) + Phosphate; enzyme: Phosphatidylglycerophosphatase GEP4, mitochondrial (GEP4); EC 3.1.3.27
9. PG(14:1(9Z)/18:0) + CDP-DG(16:0/16:0) => Cytidine monophosphate + CL(14:1(9Z)/18:0/18:1(9Z)/22:1(11Z)) + Hydrogen Ion; enzyme: Cardiolipin synthase (CMP-forming) (CRD1); EC 2.7.8.41
10. CL(14:1(9Z)/18:0/18:1(9Z)/22:1(11Z)) => CL(14:1(9Z)/18:0/18:1(9Z)/22:1(11Z)) (the change is not specified)
11. CL(14:1(9Z)/18:0/18:1(9Z)/22:1(11Z)) => 1-MLCL(0:0/16:0/16:0/16:0); enzyme: lipase Cldp1 (CENPK1137D_3078)
12. 1-MLCL(0:0/16:0/16:0/16:0) => 2-MLCL(16:0/16:0/16:0/0:0)
13. 2-MLCL(16:0/16:0/16:0/0:0) => 2-MLCL(16:0/16:0/16:0/0:0) (the change is not specified)
14. 2-MLCL(16:0/16:0/16:0/0:0) => CL(14:1(9Z)/18:0/18:1(9Z)/22:1(11Z)); enzyme: transacylase Taz1p (CENPK1137D_1833)

Proteins:
Glycerol-3-phosphate O-acyltransferase 2 (GPT2, P36148); Glycerol-3-phosphate O-acyltransferase 1 (SCT1, P32784); acyl-CoA:lyso-phospholipid acyltransferase (ALE1, Q08548); Probable 1-acyl-sn-glycerol-3-phosphate acyltransferase (SLC1, P33333); Lipase 4 (TGL4, P36165); Lysophosphatidic acid:oleoyl-CoA acyltransferase 1 (LOA1, Q06508); Lipase 5 (TGL5, Q12043); CDP-diacylglycerol--glycerol-3-phosphate 3-phosphatidyltransferase (PGS1, P25578); Phosphatidate cytidylyltransferase, mitochondrial (TAM41, P53230); Phosphatidylglycerophosphatase GEP4, mitochondrial (GEP4, P38812); Protein UPS1, mitochondrial (UPS1, Q05776); Mitochondrial distribution and morphology protein 34 (MDM34, P53083); Phosphatidate cytidylyltransferase (CDS1, P38221); Mitochondrial distribution and morphology protein 35 (MDM35, O60200); Maintenance of mitochondrial morphology protein 1 (MMM1, P41800); Mitochondrial distribution and morphology protein 10 (MDM10, P18409); Mitochondrial distribution and morphology protein 12 (MDM12, Q92328); Cardiolipin synthase (CMP-forming) (CRD1, Q07560); lipase Cldp1 (CENPK1137D_3078, N1P9W4); transacylase Taz1p (CENPK1137D_1833, N1NWI7)

Metabolites:
(2E)-Hexadecenoyl-CoA; 1-MLCL(0:0/16:0/16:0/16:0); 1-palmitoylglycerol 3-phosphate; 2-MLCL(16:0/16:0/16:0/0:0); CDP-DG(14:1(9Z)/18:0); CDP-DG(16:0/16:0); CL(14:1(9Z)/18:0/18:1(9Z)/22:1(11Z)); Coenzyme A; Cytidine monophosphate; Cytidine triphosphate; Glycerol 3-phosphate; Glycerone phosphate; Hydrogen Ion; NADP; NADPH; PA(14:1(9Z)/18:0); PG(14:1(9Z)/18:0); PGP(14:1(9Z)/18:0); Palmityl-CoA; Phosphate; Pyrophosphate; Water

References:
PMID 8196651, PMID 7961476, PMID 15210723, PMID 7476212, PMID 8789261, PMID 9169874, PMID 11544256, PMID 8196765, PMID 24374639, PMID 7608137, PMID 1332308, PMID 8972579, PMID 8203164